FNEB6-bin-6_model_KBase_model (celawson87/reverseEcology): Carbon fixation in photosynthetic organisms
Organism: an organism or community that the file does not name
4 reactions and 8 genes.
The model file names no subsystems; reactions are grouped by the subsystem or pathway that their identifiers have in BiGG, VMH, KEGG or MetaCyc, so a group may be only a fragment of its pathway.

reaction | equation | compartment | EC | gene rule | PMID
rxn01111_c0: ATP:D-ribulose-5-phosphate 1-phosphotransferase | ATP + D-Ribulose5-phosphate <=> ADP + H+ + D-Ribulose 1,5-bisphosphate | cytosol_0 | 2.7.1.19 | FNEB6-bin-6.genome.CDS.5391 or FNEB6-bin-6.genome.CDS.5552 | -
rxn01334_c0: Sedoheptulose 1,7-bisphosphate D-glyceraldehyde-3-phosphate-lyase | Sedoheptulose 1,7-bisphosphate <=> Glycerone-phosphate + D-Erythrose4-phosphate | cytosol_0 | 4.1.2.-, 4.1.2.13 | FNEB6-bin-6.genome.CDS.6058 | -
rxn00785_c0: D Fructose 6 phosphate D glyceraldehyde 3 phosphate glycolaldehyde transferase | D-fructose-6-phosphate + Glyceraldehyde3-phosphate <=> D-Xylulose5-phosphate + D-Erythrose4-phosphate | cytosol_0 | 2.2.1.1 | ((FNEB6-bin-6.genome.CDS.7442)) or ((FNEB6-bin-6.genome.CDS.7627)) or ((FNEB6-bin-6.genome.CDS.7628)) | -
rxn01345_c0: Sedoheptulose 1,7-bisphosphate 1-phosphohydrolase | H2O + Sedoheptulose 1,7-bisphosphate => Phosphate + Sedoheptulose7-phosphate | cytosol_0 | 3.1.3.11, 3.1.3.37 | FNEB6-bin-6.genome.CDS.7906 or FNEB6-bin-6.genome.CDS.7818 | -